Inositol phosphate metabolism in Sulfolobus solfataricus (strain 98/2)
Subsystem of Path2Models BMID000000142834, a genome-scale metabolic model of Sulfolobus solfataricus (strain 98/2). It holds 5 reactions and 4 genes.
The model assigns no subsystems; reactions are grouped by the KEGG pathway of their KEGG reaction, so a group may be only a fragment of its pathway. Arrows are two-way because the pipeline did not curate directions.

- glycerone phosphate <-> D-glyceraldehyde 3-phosphate in the intracellular. D-glyceraldehyde-3-phosphate aldose-ketose-isomerase (EC 5.3.1.1), encoded by Ssol_0401.
- beta-D-glucose 6-phosphate(2-) <-> 1D-myo-inositol 3-phosphate(2-) in the intracellular. 1D-myo-inositol-3-phosphate lyase (isomerizing) (EC 5.5.1.4), encoded by Ssol_1307 or Ssol_1868.
- H2O + 1D-myo-inositol 3-phosphate(2-) <-> myo-inositol + phosphate in the intracellular. 1D-myo-Inositol 3-phosphate phosphohydrolase (EC 3.1.3.25), encoded by Ssol_0224.
- H2O + 1D-myo-inositol 4-phosphate(2-) <-> myo-inositol + phosphate in the intracellular. 1D-myo-Inositol 4-phosphate phosphohydrolase (EC 3.1.3.25), encoded by Ssol_0224.
- H2O + 1D-myo-inositol 1-phosphate(2-) <-> myo-inositol + phosphate in the intracellular. 1D-myo-Inositol 1-phosphate phosphohydrolase (EC 3.1.3.25), encoded by Ssol_0224.

Genes: Ssol_0401, Ssol_0224, Ssol_1307, Ssol_1868